Citrate cycle (TCA cycle) in an organism or community that the file does not name
Subsystem of 1A01_fsa_assembly_RAST_fbamodel_SEED_model (ashi198/FBA_analysis), a genome-scale metabolic model of an organism or community that the file does not name. It holds 11 reactions and 10 genes.
The model file names no subsystems; reactions are grouped by the subsystem or pathway that their identifiers have in BiGG, VMH, KEGG or MetaCyc, so a group may be only a fragment of its pathway.

- NAD + L-Malate ⇌ NADH + Oxaloacetate + H+ in the cytosol_0. (S)-malate:NAD+ oxidoreductase (EC 1.1.1.299, 1.1.1.37), encoded by 1A01.fsa_assembly.RAST.CDS.5000.
- H2O + Acetyl-CoA + Oxaloacetate → CoA + H+ + Citrate in the cytosol_0. acetyl CoA oxaloacetate C acetyltransferase thioester hydrolysing (EC 2.3.3.1, 2.3.3.16, 2.3.3.3), encoded by 1A01.fsa_assembly.RAST.CDS.1639.
- Citrate ⇌ H2O + cis-Aconitate in the cytosol_0. citrate hydro lyase cis aconitate forming (EC 4.2.1.3, 4.2.1.4), encoded by 1A01.fsa_assembly.RAST.CDS.1345.
- Isocitrate ⇌ H2O + cis-Aconitate in the cytosol_0. isocitrate hydro lyase cis aconitate forming (EC 4.2.1.3), encoded by 1A01.fsa_assembly.RAST.CDS.1345.
- ATP + CoA + Succinate ⇌ ADP + Phosphate + Succinyl-CoA in the cytosol_0. Succinate:CoA ligase (ADP-forming) (EC 6.2.1.5), encoded by 1A01.fsa_assembly.RAST.CDS.1646 and 1A01.fsa_assembly.RAST.CDS.1647.
- Succinyl-CoA + Dihydrolipoamide ⇌ CoA + S-Succinyldihydrolipoamide in the cytosol_0. succinyl-CoA:enzyme N6-(dihydrolipoyl)lysine S-succinyltransferase (EC 2.3.1.61), encoded by 1A01.fsa_assembly.RAST.CDS.1645.
- Lipoamide + 3-Carboxy-1-hydroxypropyl-ThPP ⇌ TPP + S-Succinyldihydrolipoamide in the cytosol_0. 3-Carboxy-1-hydroxypropyl-ThPP:lipoamde (EC 1.2.4.2), encoded by 1A01.fsa_assembly.RAST.CDS.1644.
- 2-Oxoglutarate + TPP + H+ → CO2 + 3-Carboxy-1-hydroxypropyl-ThPP in the cytosol_0. 2-Oxoglutarate:Thiamin diphosphate 2-oxidoreductase(decarboxylating (EC 1.2.4.2), encoded by 1A01.fsa_assembly.RAST.CDS.1644.
- L-Malate ⇌ H2O + Fumarate in the cytosol_0. S malate hydro lyase fumarate forming (EC 4.2.1.2), encoded by 1A01.fsa_assembly.RAST.CDS.307 or 1A01.fsa_assembly.RAST.CDS.2308.
- NADP + Isocitrate ⇌ NADPH + H+ + Oxalosuccinate in the cytosol_0. Isocitrate:NADP+ oxidoreductase (decarboxylating) (EC 1.1.1.42), encoded by 1A01.fsa_assembly.RAST.CDS.1893.
- H+ + Oxalosuccinate → CO2 + 2-Oxoglutarate in the cytosol_0. oxalosuccinate carboxy lyase 2 oxoglutarate forming (EC 1.1.1.42, 4.1.1.-), encoded by 1A01.fsa_assembly.RAST.CDS.1893.

Genes: 1A01.fsa_assembly.RAST.CDS.1893, 1A01.fsa_assembly.RAST.CDS.1644, 1A01.fsa_assembly.RAST.CDS.1645, 1A01.fsa_assembly.RAST.CDS.5000, 1A01.fsa_assembly.RAST.CDS.1646, 1A01.fsa_assembly.RAST.CDS.1647, 1A01.fsa_assembly.RAST.CDS.307, 1A01.fsa_assembly.RAST.CDS.2308, 1A01.fsa_assembly.RAST.CDS.1345, 1A01.fsa_assembly.RAST.CDS.1639